One subsystem of Pseudomonas_SEED_model (Devlin-Moyer/macaw), a genome-scale metabolic model of Pseudomonas putida KT2440: 9 reactions and 10 genes.
The model file names no subsystems; reactions are grouped by the subsystem or pathway that their identifiers have in BiGG, VMH, KEGG or MetaCyc, so a group may be only a fragment of its pathway.

1. Serine-phosphoethanolamine ethanolaminephosphohydrolase, EC 3.1.4.13
   H2O + Serine phosphoethanolamine ⇌ L-Serine + H+ + Phosphoethanolamine  (cytosol_0)
   Genes: PP_4917

2. CTP:ethanolamine-phosphate cytidylyltransferase, EC 2.7.7.14
   CTP + Phosphoethanolamine ⇌ PPi + CDPethanolamine  (cytosol_0)
   Genes: PP_4810

3. sn-Glycero-3-phosphocholine glycerophosphohydrolase, EC 3.1.4.2, 3.1.4.46
   H2O + Glycerophosphocholine → H+ + Glycerol-3-phosphate + Choline  (cytosol_0)
   Genes: PP_2152

4. sn-Glycerol-3-phosphate:NADP+ 2-oxidoreductase, EC 1.1.1.94
   NADP + Glycerol-3-phosphate ⇌ NADPH + H+ + Glycerone-phosphate  (cytosol_0)
   Genes: PP_4169 or PP_4169

5. sn-Glycerol-3-phosphate:NAD+ 2-oxidoreductase, EC 1.1.1.8, 1.1.1.94
   NAD + Glycerol-3-phosphate ⇌ NADH + H+ + Glycerone-phosphate  (cytosol_0)
   Genes: PP_4169 or PP_4169

6. sn-Glycerol-3-phosphate:(acceptor) 2-oxidoreductase, EC 1.1.5.3, 1.1.99.5
   FAD + H+ + Glycerol-3-phosphate ⇌ Glycerone-phosphate + FADH2  (cytosol_0)
   Genes: PP_1073 or PP_4931

7. Phosphatidylcholine:sterol O-acyltransferase, EC 2.3.1.43
   Sterol + Lecithin ⇌ 2-Lysolecithin + Steryl ester  (cytosol_0)
   Genes: PP_0363

8. sn-Glycero-3-phosphoethanolamine glycerophosphohydrolase, EC 3.1.4.2, 3.1.4.46
   H2O + Glycerophosphoethanolamine → H+ + Glycerol-3-phosphate + Aminoethanol  (cytosol_0)
   Genes: PP_2152

9. ethanolamine ammonia lyase acetaldehyde forming, EC 4.3.1.7
   Aminoethanol → NH3 + Acetaldehyde  (cytosol_0)
   Genes: PP_0543 or PP_0542 or PP_4016

Subsystem: Glycerophospholipid metabolism